Pathway: Lysine biosynthesis - Amycolatopsis sp. DSM 110486
KEGG pathway amyd00300
Organism: Amycolatopsis sp. DSM 110486 (Prokaryotes > Bacteria > Actinomycetota > Amycolatopsis)
Derived from the reference map by orthology, which does not show that the pathway is active here.
Only part of this genome's gene assignments is listed here.
Class: Metabolism > Amino acid metabolism

## Reactions
  LL-2,6-Diaminoheptanedioate <=> meso-2,6-Diaminoheptanedioate (R02735, EC 5.1.1.7). Catalysed by diaminopimelate epimerase: dapF (K1T34_29930).
  2,3,4,5-Tetrahydrodipicolinate => N-Succinyl-2-L-amino-6-oxoheptanedioate. Succinyl-CoA + 2,3,4,5-Tetrahydrodipicolinate + H2O <=> CoA + N-Succinyl-2-L-amino-6-oxoheptanedioate (R04365, EC 2.3.1.117). Catalysed by 2,3,4,5-tetrahydropyridine-2,6-dicarboxylate N-succinyltransferase: dapD (K1T34_23685).
  N-Succinyl-2-L-amino-6-oxoheptanedioate <=> N-Succinyl-LL-2,6-diaminoheptanedioate. N-Succinyl-LL-2,6-diaminoheptanedioate + 2-Oxoglutarate <=> N-Succinyl-2-L-amino-6-oxoheptanedioate + L-Glutamate (R04475, EC 2.6.1.17). Catalysed by N-succinyldiaminopimelate aminotransferase: K1T34_20815.
  N-Succinyl-LL-2,6-diaminoheptanedioate => LL-2,6-Diaminoheptanedioate. N-Succinyl-LL-2,6-diaminoheptanedioate + H2O <=> Succinate + LL-2,6-Diaminoheptanedioate (R02734, EC 3.5.1.18). Catalysed by succinyl-diaminopimelate desuccinylase: dapE (K1T34_23695).

## Modules complete in this genome
  Lysine biosynthesis, succinyl-DAP pathway, aspartate => lysine (M00016)
